16bestgem Ectocarpus sp6 SP: D-myo-inositol (1,3,4)-trisphosphate biosynthesis
Organism: Ectocarpus
3 reactions and 11 genes.

1. inositol-1,4,5-trisphosphate 3-kinase (2.7.1.127-RXN)
   D-myo-inositol (1,4,5)-trisphosphate + ATP => H+ + D-myo-inositol (1,3,4,5)-tetrakisphosphate + ADP  (cytosol)
   Genes: Ecto_sp6_S_contig21_6476_1

2. D-myo-Inositol 1,3,4,5-tetrakisphosphate 3-phosphohydrolase (3.1.3.62-RXN)
   D-myo-inositol (1,3,4,5)-tetrakisphosphate + H2O => D-myo-inositol (1,4,5)-trisphosphate + phosphate  (cytosol)
   Genes: (Ecto_sp6_S_contig29_8623_1) or (Ecto_sp6_S_contig112_1553_1) or (Ecto_sp6_S_contig58_14410_1)

3. inositol-1,3,4,5-tetrakisphosphate 5-phosphatase (RXN-8730)
   D-myo-inositol (1,3,4,5)-tetrakisphosphate + H2O => D-myo-inositol (1,3,4)-trisphosphate + phosphate  (cytosol)
   Genes: (Ecto_sp6_S_contig6_14647_1) or (Ecto_sp6_S_contig3_9101_1) or (Ecto_sp6_S_contig2_5769_1 and Ecto_sp6_S_contig3_9101_1) or (Ecto_sp6_S_contig76_16750_1) or (Ecto_sp6_S_contig89_17960_1) or (Ecto_sp6_S_contig67_15598_1) or (Ecto_sp6_S_contig2_5769_1) or (Ecto_sp6_S_contig69_15798_1)

Genes: Ecto_sp6_S_contig21_6476_1, Ecto_sp6_S_contig29_8623_1, Ecto_sp6_S_contig112_1553_1, Ecto_sp6_S_contig58_14410_1, Ecto_sp6_S_contig6_14647_1, Ecto_sp6_S_contig3_9101_1, Ecto_sp6_S_contig2_5769_1, Ecto_sp6_S_contig76_16750_1, Ecto_sp6_S_contig89_17960_1, Ecto_sp6_S_contig67_15598_1, Ecto_sp6_S_contig69_15798_1